dTDP-4-O-demethyl-beta-L-noviose biosynthesis in an organism or community that the file does not name
Subsystem of HS (PaulineGHG/aucomana), a genome-scale metabolic model of an organism or community that the file does not name. It holds 3 reactions and 6 genes.

1. glucose-1-phosphate thymidylyltransferase (DTDPGLUCOSEPP-RXN)
   dTTP + H+ + α-D-glucopyranose 1-phosphate => dTDP-α-D-glucose + diphosphate  (cytosol)
   Genes: (EcHS_A4006 and EcHS_A2181) or (EcHS_A0424) or (EcHS_A2181) or (EcHS_A4006)

2. dTDP-glucose 4,6-dehydratase (DTDPGLUCDEHYDRAT-RXN)
   dTDP-α-D-glucose => H2O + dTDP-4-dehydro-6-deoxy-α-D-glucopyranose  (cytosol)
   Genes: (EcHS_A2182) or (EcHS_A4005)

3. dTDP-4-dehydrorhamnose 3,5-epimerase (DTDPDEHYDRHAMEPIM-RXN)
   dTDP-4-dehydro-6-deoxy-α-D-glucopyranose => dTDP-4-dehydro-β-L-rhamnose  (cytosol)
   Genes: EcHS_A2179